One subsystem of Path2Models BMID000000142259, a genome-scale metabolic model of Edwardsiella tarda C07-087: 11 reactions and 12 genes.
The model assigns no subsystems; reactions are grouped by the KEGG pathway of their KEGG reaction, so a group may be only a fragment of its pathway. Arrows are two-way because the pipeline did not curate directions.

1. ATP:(R)-glycerate 3-phosphotransferase, EC 2.7.1.31
   H(+) + 3-phospho-D-glycerate + ADP ⇌ D-glycerate + ATP  (intracellular)
   Genes: ETAC_15855

2. ATP:glycerone phosphotransferase, EC 2.7.1.29
   H(+) + ADP + glycerone phosphate ⇌ ATP + glycerone  (intracellular)
   Genes: ETAC_05370 or ETAC_05375

3. glycerol:NAD+ 2-oxidoreductase, EC 1.1.1.1, 1.1.1.14, 1.1.1.287, 1.1.1.6, 1.1.99.22
   H(+) + NADH(2-) + glycerone ⇌ NAD(+) + alditol  (intracellular)
   Genes: ETAC_04300

4. ATP:glycerol 3-phosphotransferase, EC 2.7.1.30
   H(+) + sn-glycerol 3-phosphate(2-) + ADP ⇌ ATP + alditol  (intracellular)
   Genes: ETAC_16330

5. glycerol:NADP+ 2-oxidoreductase (glycerone-forming), EC 1.1.1.-, 1.1.1.156
   H(+) + glycerone + NADPH ⇌ NADP(+) + alditol  (intracellular)
   Genes: ETAC_04300

6. sn-glycerol-3-phosphate phosphohydrolase, EC 3.1.3.21
   H2O + sn-glycerol 3-phosphate(2-) ⇌ alditol + phosphate  (intracellular)
   Genes: ETAC_16330

7. Digalactosyl-diacylglycerol galactohydrolase, EC 3.2.1.22
   3-[alpha-D-galactosyl-(1->6)-beta-D-galactosyl]-1,2-diacyl-sn-glycerol + H2O ⇌ D-galactopyranose + 1,2-diacyl-3-beta-D-galactosyl-sn-glycerol  (intracellular)
   Genes: ETAC_08755 or ETAC_14505

8. acyl-CoA:1-acyl-sn-glycerol-3-phosphate 2-O-acyltransferase, EC 2.3.1.51
   a 1,2-diacylglycerol-3-phosphate + CoA ⇌ 1-acyl-sn-glycerol 3-phosphate + acyl-CoA  (intracellular)
   Genes: ETAC_00835

9. acyl-CoA:sn-glycerol-3-phosphate 1-O-acyltransferase, EC 2.3.1.15
   CoA + 1-acyl-sn-glycerol 3-phosphate ⇌ acyl-CoA + sn-glycerol 3-phosphate(2-)  (intracellular)
   Genes: ETAC_00915 or ETAC_02230 or ETAC_09985

10. ATP:1,2-diacylglycerol 3-phosphotransferase, EC 2.7.1.107
   H(+) + a 1,2-diacylglycerol-3-phosphate + ADP ⇌ ATP + 1,2-diacyl-sn-glycerol  (intracellular)
   Genes: ETAC_00920

11. 1,2-diacyl-sn-glycerol 3-phosphate phosphohydrolase, EC 3.1.3.4, 3.1.3.81
   1,2-diacyl-sn-glycerol + phosphate ⇌ a 1,2-diacylglycerol-3-phosphate + H2O  (intracellular)
   Genes: ETAC_00920

Genes: ETAC_15855, ETAC_00835, ETAC_00915, ETAC_02230, ETAC_09985, ETAC_05370, ETAC_05375, ETAC_16330, ETAC_04300, ETAC_08755, ETAC_14505, ETAC_00920

Subsystem: Glycerolipid metabolism